superpathway of trimethylamine degradation in an organism or community that the file does not name
Subsystem of Prokaryote_Universal (emmamglass/reconstructor), a genome-scale metabolic model of an organism or community that the file does not name. It holds 3 reactions.
The model file names no subsystems; reactions are grouped by the subsystem or pathway that their identifiers have in BiGG, VMH, KEGG or MetaCyc, so a group may be only a fragment of its pathway.

1. dimethylamine monooxygenase (formaldehyde-forming) (rxn23235_c), EC 1.14.13.-, 1.14.13.238
   NADPH + O2 + H+ + (CH3)2NH -> H2O + NADP + Formaldehyde + Methanamine  (cytosol)

2. L-Glutamate:methylamine ligase (ADP-forming) (rxn01159_c), EC 6.3.4.12
   ATP + L-Glutamate + Methanamine -> ADP + Phosphate + H+ + N5-Methyl-L-glutamine  (cytosol)

3. N-methyl-L-glutamate synthase (rxn23236_c), EC 2.1.1.21
   H2O + N5-Methyl-L-glutamine <-> NH3 + N-Methyl-L-glutamate  (cytosol)